One subsystem of AGORA2 Escherichia coli KTE47, a genome-scale metabolic model of Escherichia coli KTE47, version 2.01: 3 reactions and 1 gene.

1. 3-fluorocyclohexadiene-cis,cis-1,2-diol-1-carboxylate:NAD+oxidoreductase (decarboxylating)
   3-Fluorocyclohexadiene-cis,cis-1,2-diol-1-carboxylate + Nicotinamide adenine dinucleotide -> 3-Fluorocatechol + Carbon dioxide + Nicotinamide adenine dinucleotide - reduced  (cytosol)
   Genes: WP_000347657.1

2. 4-fluorocyclohexadiene-cis,cis-1,2-diol-1-carboxylate:NAD+oxidoreductase (decarboxylating)
   4-Fluorocyclohexadiene-cis,cis-1,2-diol-1-carboxylate + Nicotinamide adenine dinucleotide <-> 4-Fluorocatechol + Carbon dioxide + Nicotinamide adenine dinucleotide - reduced  (cytosol)
   Genes: WP_000347657.1

3. 5-Fluorocyclohexadiene-cis,cis-1,2-diol-1-carboxylate:NAD+oxidoreductase (decarboxylating)
   5-Fluorocyclohexadiene-cis,cis-1,2-diol-1-carboxylate + Nicotinamide adenine dinucleotide <-> 4-Fluorocatechol + Carbon dioxide + Nicotinamide adenine dinucleotide - reduced  (cytosol)
   Genes: WP_000347657.1

Subsystem: Fluorobenzoate degradation